One subsystem of Lactobacillus rhamnosus K32 (Tjmoutinho/Lactobacillus), a genome-scale metabolic model of Lacticaseibacillus rhamnosus: 15 reactions and 16 genes.
The model file names no subsystems; reactions are grouped by the subsystem or pathway that their identifiers have in BiGG, VMH, KEGG or MetaCyc, so a group may be only a fragment of its pathway.

1. 5-Amino-2-oxopentanoate:2-oxoglutarate aminotransferase, EC 2.6.1.9
   2-Oxoglutarate + L-histidinol-phosphate <-> L-Glutamate + imidazole acetol-phosphate  (cytosol)
   Genes: 1300223_._3_._peg_._159 or 1300223_._3_._peg_._171

2. N-Formyl-L-glutamate amidohydrolase, EC 3.5.1.68
   H2O + N-Formyl-L-glutamate <-> L-Glutamate + Formate  (cytosol)
   Genes: 1300223_._3_._peg_._280

3. N-Formimino-L-glutamate formiminohydrolase, EC 3.5.3.8
   L-Glutamate + Formamide -> H2O + N-Formimino-L-glutamate  (cytosol)
   Genes: 1300223_._3_._peg_._1697

4. 5-Formiminotetrahydrofolate:L-glutamate N-formiminotransferase, EC 2.1.2.5
   L-Glutamate + 5-Formiminotetrahydrofolate <-> Tetrahydrofolate + N-Formimino-L-glutamate  (cytosol)
   Genes: 1300223_._3_._peg_._355

5. N-Formyl-L-aspartate amidohydrolase, EC 3.5.1.15, 3.5.1.8
   H2O + N-Formyl-L-aspartate <-> L-Aspartate + Formate  (cytosol)
   Genes: 1300223_._3_._peg_._913

6. 1-(5-phospho-D-ribosyl)-ATP:diphosphate phospho-alpha-D-ribosyl-transferase, EC 2.4.2.17
   ATP + PRPP -> PPi + H+ + Phosphoribosyl-ATP  (cytosol)
   Genes: 1300223_._3_._peg_._169 or 1300223_._3_._peg_._170

7. Phosphoribosyl-ATP pyrophosphohydrolase, EC 3.6.1.31
   H2O + Phosphoribosyl-ATP -> PPi + 2 H+ + Phosphoribosyl-AMP  (cytosol)
   Genes: (1300223_._3_._peg_._160 or 1300223_._3_._peg_._161) and 1300223_._3_._peg_._161

8. 1-(5-phospho-D-ribosyl)-AMP 1,6-hydrolase, EC 3.5.4.19
   H2O + Phosphoribosyl-AMP <-> phosphoribosylformiminoaicar-phosphate  (cytosol)
   Genes: (1300223_._3_._peg_._160 or 1300223_._3_._peg_._161) and 1300223_._3_._peg_._161

9. N-(5'-Phospho-D-ribosylformimino)-5-amino-1- (5''-phospho-D-ribosyl)-4-imidazolecarboxamide ketol-isomerase, EC 5.3.1.16
   H+ + phosphoribosylformiminoaicar-phosphate <-> phosphoribulosylformimino-AICAR-phosphate  (cytosol)
   Genes: 1300223_._3_._peg_._163

10. Imidazole-glycerol-3-phosphate synthase, EC 2.4.2.-, 4.1.3.-, 4.3.2.10
   L-Glutamine + phosphoribulosylformimino-AICAR-phosphate -> L-Glutamate + 2 H+ + D-erythro-imidazol-glycerol-phosphate + AICAR  (cytosol)
   Genes: 1300223_._3_._peg_._162

11. D-erythro-1-(Imidazol-4-yl)glycerol 3-phosphate hydro-lyase, EC 4.2.1.19
   D-erythro-imidazol-glycerol-phosphate -> H2O + imidazole acetol-phosphate  (cytosol)
   Genes: 1300223_._3_._peg_._165

12. L-Histidinol-phosphate phosphohydrolase, EC 3.1.3.15
   H2O + L-histidinol-phosphate -> Phosphate + L-Histidinol  (cytosol)
   Genes: 1300223_._3_._peg_._1107

13. L-Histidinol:NAD+ oxidoreductase, EC 1.1.1.23
   NAD + L-Histidinol <-> NADH + H+ + L-Histidinal  (cytosol)
   Genes: 1300223_._3_._peg_._167 or 1300223_._3_._peg_._167

14. L-Histidinal:NAD+ oxidoreductase, EC 1.1.1.23
   H2O + NAD + L-Histidinal -> NADH + 2 H+ + L-Histidine  (cytosol)
   Genes: 1300223_._3_._peg_._167 or 1300223_._3_._peg_._167

15. beta-Alanyl-N(pai)-methyl-L-histidine hydrolase, EC 3.4.13.20, 3.4.13.5
   H2O + Anserine <-> beta-Alanine + 1-Methylhistidine  (cytosol)
   Genes: 1300223_._3_._peg_._1590

Subsystem: Histidine metabolism